AGORA2 Escherichia coli KTE131: Glutamate metabolism
Organism: Escherichia coli KTE131
12 reactions and 26 genes.

- D-Glutamate ⇌ 5-Oxo-D-proline + H2O in the cytosol. D-Glutamate hydro-lyase (cyclizing), encoded by WIU_RS10125.
- D-Glutamate ⇌ L-glutamate in the cytosol. glutamate racemase (EC 5.1.1.3), encoded by 1169385.3.4202.peg or 1169385.3.4599.peg.
- 4-Aminobutanoate + 2-Oxoglutarate ⇌ L-glutamate + Succinic semialdehyde in the cytosol. 4-aminobutyrate transaminase (EC 2.6.1.19), encoded by WIU_RS10005.
- 2-Oxoglutarate + L-alanine ⇌ L-glutamate + Pyruvate in the cytosol. L-Alanine Transaminase (EC 2.6.1.2), encoded by 1169385.3.2414.peg.
- ATP + L-glutamate + H+ ⇌ ADP + L-Glutamyl 1-phosphate in the cytosol. ATP:L-glutamate 1-phosphotransferase, encoded by WP_000111269.1 or WIU_RS08610.
- ATP + L-glutamate + Ammonium → ADP + L-glutamine + H+ + phosphate in the cytosol. Glutamine Synthetase (EC 6.3.1.2), encoded by 1169385.3.4095_18.peg.
- L-glutamine + H2O → L-glutamate + Ammonium in the cytosol. glutaminase (EC 1.4.1.13, 1.4.7.1, 3.5.1.2, 3.5.1.38, 4.3.3.6, 6.3.4.2, 6.3.5.2, 6.3.5.4, 6.3.5.5), encoded by 1169385.3.1575.peg or 1169385.3.578.peg.
- L-glutamate + H+ → 4-Aminobutanoate + CO2 in the cytosol. Glutamate Decarboxylase (EC 4.1.1.15), encoded by (WIU_RS15700 or WIU_RS26635 or WIU_RS05505 or WIU_RS24860 or WIU_RS15705) or (WP_000978670.1 or WP_001295380.1).
- 2 L-glutamate + NADP+ ⇌ 2-Oxoglutarate + L-glutamine + H+ + NADPH in the cytosol. L-Glutamate:NADP+ oxidoreductase (transaminating) (EC 1.4.1.13), encoded by (WIU_RS06995 or WIU_RS10065) and (WIU_RS26760 or WIU_RS07000).
- 2-Oxoglutarate + L-glutamine + H+ + NADH → 2 L-glutamate + NAD+ in the cytosol. glutamate synthase (NADH2) (EC 1.4.1.13), encoded by 1169385.3.2598_2.peg or 1169385.3.2993_2.peg or 1169385.3.3375_1.peg or 1169385.3.3376_2.peg.
- 1-Pyrroline-5-carboxylate + 2 H2O + NAD+ → L-glutamate + H+ + NADH in the cytosol. 1-pyrroline-5-carboxylate dehydrogenase (EC 1.5.1.12), encoded by WIU_RS17910.
- L-Glutamate 5-semialdehyde + H2O + NAD+ → L-glutamate + 2 H+ + NADH in the cytosol. 1-pyrroline-5-carboxylate dehydrogenase (EC 1.5.1.12), encoded by WIU_RS17910.

Genes: WIU_RS10005, 1169385.3.2414.peg, WP_000111269.1, WIU_RS08610, 1169385.3.4095_18.peg, WIU_RS15700, WIU_RS26635, WIU_RS05505, WIU_RS24860, WIU_RS15705, WP_000978670.1, WP_001295380.1, WIU_RS10125, 1169385.3.1575.peg, 1169385.3.578.peg, WIU_RS06995, WIU_RS10065, WIU_RS26760, WIU_RS07000, 1169385.3.4202.peg, 1169385.3.4599.peg, 1169385.3.2598_2.peg, 1169385.3.2993_2.peg, 1169385.3.3375_1.peg, 1169385.3.3376_2.peg, WIU_RS17910